A KEGG organism pathway
Organism: Marinobacter shengliensis (Prokaryotes > Bacteria > other Gammaproteobacteria > Marinobacter) (part 8 of 8)
Projected from a reference pathway through KEGG orthologs, so not all of it need apply to this organism.

Further reactions
  1-Organyl-2-lyso-sn-glycero-3-phosphocholine <=> 1-Radyl-2-acyl-sn-glycero-3-phosphocholine. 1-Radyl-2-acyl-sn-glycero-3-phosphocholine + H2O <=> 1-Organyl-2-lyso-sn-glycero-3-phosphocholine + Carboxylate (R07387, EC 3.1.1.4). Catalysed by phospholipase A1/A2: pldA; TAG lipase / steryl ester hydrolase / phospholipase A2 / LPA acyltransferase: MAALD49_18750.
  3-(Methylthio)propanoate <=> 1,2-Dihydroxy-5-(methylthio)pent-1-en-3-one. 1,2-Dihydroxy-5-(methylthio)pent-1-en-3-one + Oxygen <=> 3-(Methylthio)propanoate + Formate + CO (R07363, EC 1.13.11.53). Catalysed by 1,2-dihydroxy-3-keto-5-methylthiopentene dioxygenase: mtnD.
  CDP-diacylglycerol <=> Phosphatidylglycerophosphate. CDP-diacylglycerol + sn-Glycerol 3-phosphate <=> CMP + Phosphatidylglycerophosphate (R01801, EC 2.7.8.5). Catalysed by CDP-diacylglycerol---glycerol-3-phosphate 3-phosphatidyltransferase: pgsA (MAALD49_21450).
  Phosphatidylglycerophosphate <=> Phosphatidylglycerol. Phosphatidylglycerophosphate + H2O <=> Phosphatidylglycerol + Orthophosphate (R02029, EC 3.1.3.27). Catalysed by phosphatidylglycerophosphatase A: pgpA (MAALD49_08320).
  CDP-diacylglycerol + Phosphatidylglycerol <=> Cardiolipin. Phosphatidylglycerol + CDP-diacylglycerol <=> Cardiolipin + CMP (R02030, EC 2.7.8.41). Catalysed by cardiolipin synthase (CMP-forming): MAALD49_23760.
  Cardiolipin <=> Phosphatidylglycerol. 2 Phosphatidylglycerol <=> Cardiolipin + Glycerol (R07390, EC 2.7.8.-). Catalysed by cardiolipin synthase A/B: cls (MAALD49_05680).
  D-Glucose 6-phosphate <=> D-Glucose. ATP + D-Glucose <=> ADP + D-Glucose 6-phosphate (R00299, EC 2.7.1.2). Catalysed by glucokinase: glk.
  D-Glucose 6-phosphate <=> D-Fructose 6-phosphate (R00771, EC 5.3.1.9). Catalysed by glucose-6-phosphate isomerase: pgi.
  Glutathione <=> Cys-Gly. Glutathione + H2O <=> Cys-Gly + L-Glutamate (R00494, EC 3.4.19.13). Catalysed by gamma-glutamyltranspeptidase / glutathione hydrolase: MAALD49_04320, ggtA (MAALD49_23180).
  Cys-Gly <=> Glycine + L-Cysteine. Cys-Gly + H2O <=> L-Cysteine + Glycine (R00899, EC 3.4.11.1, 3.4.11.2). Catalysed by leucyl aminopeptidase: pepA (MAALD49_23630); aminopeptidase N: pepN (MAALD49_13550).
  Glutathione <=> (5-L-Glutamyl)-L-amino acid. Glutathione + L-Amino acid <=> Cys-Gly + (5-L-Glutamyl)-L-amino acid (R01262, EC 2.3.2.2). Catalysed by gamma-glutamyltranspeptidase / glutathione hydrolase: MAALD49_04320, ggtA.
  Glutathione <=> R-S-Glutathione. RX + Glutathione <=> Halide + R-S-Glutathione (R03522, EC 2.5.1.18). Catalysed by glutathione S-transferase: MAALD49_20540, gst-2 (MAALD49_20580), gst (MAALD49_20740), MAALD49_29430, MAALD49_35280.
  R-S-Glutathione <=> R-S-Cysteinylglycine. R-S-Glutathione + H2O <=> R-S-Cysteinylglycine + L-Glutamate (R03916, EC 2.3.2.2). Catalysed by gamma-glutamyltranspeptidase / glutathione hydrolase: MAALD49_04320, ggtA.
  R-S-Cysteinylglycine <=> S-Substituted L-cysteine. R-S-Cysteinylglycine + H2O <=> S-Substituted L-cysteine + Glycine (R04951, EC 3.4.11.1, 3.4.11.2). Catalysed by leucyl aminopeptidase: pepA; aminopeptidase N: pepN.
  Glutathione disulfide <=> Glutathione. 2 Glutathione + NADP+ <=> Glutathione disulfide + NADPH + H+ (R00115, EC 1.8.1.7). Catalysed by glutathione reductase (NADPH): gor (MAALD49_21060).
  Glutathione <=> 5-Oxoproline + Cys-Gly. Glutathione <=> Cys-Gly + 5-Oxoproline (R11861, EC 4.3.2.7). Catalysed by glutathione-specific gamma-glutamylcyclotransferase: MAALD49_38050.
  Glutathione disulfide <=> Glutathione. Hydrogen peroxide + 2 Glutathione <=> Glutathione disulfide + 2 H2O (R00274, EC 1.11.1.9). Catalysed by glutathione peroxidase: MAALD49_03040, MAALD49_17120.
  Nitroalkane <=> Nitrite. Ethylnitronate + Oxygen + Reduced FMN <=> Acetaldehyde + Nitrite + FMN + H2O (R00025, EC 1.13.12.16). Catalysed by nitronate monooxygenase: MAALD49_15180, MAALD49_30080.
  Peptide <=> L-Proline. Peptide + H2O <=> L-Proline + Peptide (R00135, EC 3.4.11.5). Catalysed by proline iminopeptidase: MAALD49_07570.
  (R)-Malate <=> Pyruvate. (R)-Malate + NAD+ <=> Pyruvate + CO2 + NADH + H+ (R00215, EC 1.1.1.83). Catalysed by tartrate dehydrogenase/decarboxylase / D-malate dehydrogenase: MAALD49_10990.
  4-Hydroxy-2-oxoglutarate <=> Glyoxylate. 4-Hydroxy-2-oxoglutarate <=> Pyruvate + Glyoxylate (R00470, EC 4.1.3.42). Catalysed by 2-dehydro-3-deoxyphosphogluconate aldolase / (4S)-4-hydroxy-2-oxoglutarate aldolase: eda.
  L-Asparagine <=> L-Aspartate. L-Asparagine + H2O <=> L-Aspartate + Ammonia (R00485, EC 3.5.1.1). Catalysed by L-asparaginase: aspG (MAALD49_35860).
  Formamide <=> Ammonia. Formamide + H2O <=> Formate + Ammonia (R00524, EC 3.5.1.49). Catalysed by formamidase: MAALD49_38720.
  L-Asparagine <=> L-Aspartate. ATP + L-Aspartate + L-Glutamine + H2O <=> AMP + Diphosphate + L-Asparagine + L-Glutamate (R00578, EC 6.3.5.4). Catalysed by asparagine synthase (glutamine-hydrolysing): MAALD49_18310.
  ITP <=> IMP. ITP + H2O <=> IMP + Diphosphate (R00720, EC 3.6.1.66). Catalysed by XTP/dITP diphosphohydrolase: MAALD49_05910; nucleoside triphosphate diphosphatase: MAALD49_10720.
  ITP <=> IDP. ATP + IDP <=> ADP + ITP (R00722, EC 2.7.4.6). Catalysed by nucleoside-diphosphate kinase: ndk.
  Ethanol <=> Acetaldehyde. Ethanol + NADP+ <=> Acetaldehyde + NADPH + H+ (R00746, EC 1.1.1.2). Catalysed by alcohol dehydrogenase (NADP+): MAALD49_20900.
  Ethanol <=> Acetaldehyde. Ethanol + NAD+ <=> Acetaldehyde + NADH + H+ (R00754, EC 1.1.1.1). Catalysed by alcohol dehydrogenase: dhaT; S-(hydroxymethyl)glutathione dehydrogenase / alcohol dehydrogenase: adhC, frmA.
  ADP-ribose <=> D-Ribose 5-phosphate. ADP-ribose + H2O <=> AMP + D-Ribose 5-phosphate (R01054, EC 3.6.1.13, 3.6.1.-). Catalysed by ADP-ribose diphosphatase: nudF (MAALD49_07900).
  Butanal <=> Butanoyl-CoA. Butanal + CoA + NAD+ <=> Butanoyl-CoA + NADH + H+ (R01172, EC 1.2.1.10, 1.2.1.87). Catalysed by acetaldehyde dehydrogenase: mhpF; acetaldehyde/propanal dehydrogenase: mhpF.
  O-Acetyl-L-homoserine <=> L-Homocysteine. O-Acetyl-L-homoserine + Hydrogen sulfide <=> L-Homocysteine + Acetate (R01287, EC 2.5.1.49). Catalysed by O-acetylhomoserine (thiol)-lyase: metY.
  Acyl-[acyl-carrier protein] <=> trans-2,3-Dehydroacyl-[acyl-carrier protein]. Acyl-[acyl-carrier protein] + NADP+ <=> trans-2,3-Dehydroacyl-[acyl-carrier protein] + NADPH + H+ (R01404, EC 1.3.1.10). Catalysed by enoyl-[acyl-carrier protein] reductase I: fabI.
  5-Methylcytosine <=> Thymine. 5-Methylcytosine + H2O <=> Thymine + Ammonia (R01411, EC 3.5.4.1). Catalysed by cytosine/creatinine deaminase: codA.
  Cob(I)alamin <=> Cobamide coenzyme. ATP + Cob(I)alamin <=> Triphosphate + Cobamide coenzyme (R01492, EC 2.5.1.17). Catalysed by cob(I)alamin adenosyltransferase: MAALD49_23670; cob(I)alamin adenosyltransferase: cobO.
  Deoxycytidine <=> dCMP. dCMP + H2O <=> Deoxycytidine + Orthophosphate (R01664, EC 3.1.3.5, 3.1.3.89). Catalysed by 5'-nucleotidase: MAALD49_40600; 5'/3'-nucleotidase: surE; 5'-deoxynucleotidase: MAALD49_01540; 5'-nucleotidase / UDP-sugar diphosphatase: MAALD49_03060.
  Pyridoxal <=> Pyridoxamine. Pyridoxamine + H2O + Oxygen <=> Pyridoxal + Ammonia + Hydrogen peroxide (R01710, EC 1.4.3.5). Catalysed by pyridoxamine 5'-phosphate oxidase: pdxH.
  Pyridoxal <=> Pyridoxine. Pyridoxine + Oxygen <=> Pyridoxal + Hydrogen peroxide (R01711, EC 1.4.3.5). Catalysed by pyridoxamine 5'-phosphate oxidase: pdxH.
  (R)-S-Lactoylglutathione <=> (R)-Lactate. (R)-S-Lactoylglutathione + H2O <=> Glutathione + (R)-Lactate (R01736, EC 3.1.2.6). Catalysed by hydroxyacylglutathione hydrolase: gloB (MAALD49_19270), MAALD49_24740.
  O-Acetyl-L-homoserine <=> L-Homoserine. Acetyl-CoA + L-Homoserine <=> CoA + O-Acetyl-L-homoserine (R01776, EC 2.3.1.31). Catalysed by homoserine O-acetyltransferase/O-succinyltransferase: metX.
  Quinate <=> 3-Dehydroquinate. Quinate + PQQ <=> PQQH2 + 3-Dehydroquinate (R01873, EC 1.1.5.8). Catalysed by quinate dehydrogenase (quinone): MAALD49_01580.
  O-Acetyl-L-homoserine <=> L-Homocysteine. O-Acetyl-L-homoserine + Thiosulfate + Thioredoxin + H+ <=> L-Homocysteine + Sulfite + Thioredoxin disulfide + Acetate (R02026). Catalysed by O-acetylhomoserine (thiol)-lyase: metY.
  Imidazole-4-acetaldehyde <=> Imidazole-4-acetate. Imidazole-4-acetaldehyde + NAD+ + H2O <=> Imidazole-4-acetate + NADH + H+ (R04065, EC 1.2.1.3). Catalysed by aldehyde dehydrogenase (NAD+): putA.
  Arachidonate <=> Phosphatidylcholine. Phosphatidylcholine + H2O <=> 1-Acyl-sn-glycero-3-phosphocholine + Arachidonate (R01317, EC 3.1.1.4). Catalysed by phospholipase A1/A2: pldA; TAG lipase / steryl ester hydrolase / phospholipase A2 / LPA acyltransferase: MAALD49_18750.
  Nicotinamide-beta-riboside <=> Nicotinamide D-ribonucleotide. Nicotinamide D-ribonucleotide + H2O <=> Nicotinamide-beta-riboside + Orthophosphate (R02323, EC 3.1.3.5). Catalysed by 5'-nucleotidase: MAALD49_40600; 5'/3'-nucleotidase: surE; 5'-nucleotidase / UDP-sugar diphosphatase: MAALD49_03060.
  Nicotinamide D-ribonucleotide <=> NAD+. NAD+ + H2O <=> AMP + Nicotinamide D-ribonucleotide (R00103, EC 3.6.1.22, 3.6.1.9). Catalysed by NAD+ diphosphatase: nudC; nucleoside triphosphate diphosphatase: MAALD49_10720.
  Nicotinamide D-ribonucleotide <=> NAD+. ATP + Nicotinamide D-ribonucleotide <=> Diphosphate + NAD+ (R00137, EC 2.7.7.18). Catalysed by nicotinate-nucleotide adenylyltransferase: nadD.
  Nicotinamide D-ribonucleotide <=> Nicotinate D-ribonucleotide. Nicotinamide D-ribonucleotide + H2O <=> Nicotinate D-ribonucleotide + Ammonia (R02322, EC 3.5.1.42). Catalysed by nicotinamide-nucleotide amidase: pncC (MAALD49_13160).
  Deoxyuridine <=> dUMP. dUMP + H2O <=> Deoxyuridine + Orthophosphate (R02102, EC 3.1.3.5, 3.1.3.89). Catalysed by 5'-nucleotidase: MAALD49_40600; 5'/3'-nucleotidase: surE; 5'-deoxynucleotidase: MAALD49_01540; 5'-nucleotidase / UDP-sugar diphosphatase: MAALD49_03060.
  (R)-S-Lactoylglutathione <=> Methylglyoxal. (R)-S-Lactoylglutathione <=> Glutathione + Methylglyoxal (R02530, EC 4.4.1.5). Catalysed by lactoylglutathione lyase: MAALD49_25100, gloA (MAALD49_29990).
  beta-D-Fructose 6-phosphate <=> alpha-D-Glucose 6-phosphate. alpha-D-Glucose 6-phosphate <=> beta-D-Fructose 6-phosphate (R02740, EC 5.3.1.9). Catalysed by glucose-6-phosphate isomerase: pgi.
  3-Oxoacyl-[acyl-carrier protein] <=> (3R)-3-Hydroxyacyl-[acyl-carrier protein]. (3R)-3-Hydroxyacyl-[acyl-carrier protein] + NADP+ <=> 3-Oxoacyl-[acyl-carrier protein] + NADPH + H+ (R02767, EC 1.1.1.100). Catalysed by 3-oxoacyl-[acyl-carrier protein] reductase: speA, MAALD49_14070, fabG, MAALD49_28960.
  (3R)-3-Hydroxyacyl-[acyl-carrier protein] <=> trans-2,3-Dehydroacyl-[acyl-carrier protein]. (3R)-3-Hydroxyacyl-[acyl-carrier protein] <=> trans-2,3-Dehydroacyl-[acyl-carrier protein] + H2O (R10208, EC 4.2.1.59). Catalysed by 3-hydroxyacyl-[acyl-carrier protein] dehydratase / trans-2-decenoyl-[acyl-carrier protein] isomerase: fabA; 3-hydroxyacyl-[acyl-carrier-protein] dehydratase: fabZ.
  UDP-N-acetylmuramoyl-L-alanine <=> UDP-N-acetylmuramoyl-L-alanyl-D-glutamate. ATP + UDP-N-acetylmuramoyl-L-alanine + D-Glutamate <=> ADP + Orthophosphate + UDP-N-acetylmuramoyl-L-alanyl-D-glutamate (R02783, EC 6.3.2.9). Catalysed by UDP-N-acetylmuramoylalanine--D-glutamate ligase: murD (MAALD49_08940).
  UDP-N-acetylmuramoyl-L-alanyl-gamma-D-glutamyl-L-lysine <=> UDPMurNAc(oyl-L-Ala-D-gamma-Glu-L-Lys-D-Ala-D-Ala). ATP + UDP-N-acetylmuramoyl-L-alanyl-gamma-D-glutamyl-L-lysine + D-Alanyl-D-alanine <=> ADP + Orthophosphate + UDPMurNAc(oyl-L-Ala-D-gamma-Glu-L-Lys-D-Ala-D-Ala) (R04573, EC 6.3.2.10). Catalysed by UDP-N-acetylmuramoyl-tripeptide--D-alanyl-D-alanine ligase: murF.
  UDPMurNAc(oyl-L-Ala-D-gamma-Glu-L-Lys-D-Ala-D-Ala) <=> MurAc(oyl-L-Ala-D-gamma-Glu-L-Lys-D-Ala-D-Ala)-diphospho-undecaprenol. UDPMurNAc(oyl-L-Ala-D-gamma-Glu-L-Lys-D-Ala-D-Ala) + di-trans,poly-cis-Undecaprenyl phosphate <=> UMP + MurAc(oyl-L-Ala-D-gamma-Glu-L-Lys-D-Ala-D-Ala)-diphospho-undecaprenol (R05629, EC 2.7.8.13). Catalysed by phospho-N-acetylmuramoyl-pentapeptide-transferase: mraY.
  MurAc(oyl-L-Ala-D-gamma-Glu-L-Lys-D-Ala-D-Ala)-diphospho-undecaprenol <=> Undecaprenyl-diphospho-N-acetylmuramoyl-(N-acetylglucosamine)-L-alanyl-gamma-D-glutamyl-L-lysyl-D-alanyl-D-alanine. MurAc(oyl-L-Ala-D-gamma-Glu-L-Lys-D-Ala-D-Ala)-diphospho-undecaprenol + UDP-N-acetyl-alpha-D-glucosamine <=> Undecaprenyl-diphospho-N-acetylmuramoyl-(N-acetylglucosamine)-L-alanyl-gamma-D-glutamyl-L-lysyl-D-alanyl-D-alanine + UDP (R05662, EC 2.4.1.227). Catalysed by UDP-N-acetylglucosamine--N-acetylmuramyl-(pentapeptide) pyrophosphoryl-undecaprenol N-acetylglucosamine transferase: murG.
  XTP <=> Xanthosine 5'-phosphate. XTP + H2O <=> Xanthosine 5'-phosphate + Diphosphate (R02720, EC 3.6.1.66). Catalysed by XTP/dITP diphosphohydrolase: MAALD49_05910.
  Pantetheine <=> Pantetheine 4'-phosphate. ATP + Pantetheine <=> ADP + Pantetheine 4'-phosphate (R02971, EC 2.7.1.33). Catalysed by type III pantothenate kinase: coaX.
  UDP-N-acetylmuramoyl-L-alanine <=> UDP-N-acetylmuramate. ATP + UDP-N-acetylmuramate + L-Alanine <=> ADP + Orthophosphate + UDP-N-acetylmuramoyl-L-alanine (R03193, EC 6.3.2.8). Catalysed by UDP-N-acetylmuramate--alanine ligase: murC (MAALD49_08970).
  4-Trimethylammoniobutanal <=> 4-Trimethylammoniobutanoate. 4-Trimethylammoniobutanal + NAD+ + H2O <=> 4-Trimethylammoniobutanoate + NADH + H+ (R03283, EC 1.2.1.3). Catalysed by aldehyde dehydrogenase (NAD+): putA.
  3-(2,3-Dihydroxyphenyl)propanoate <=> 2-Hydroxy-6-oxonona-2,4-diene-1,9-dioate. 3-(2,3-Dihydroxyphenyl)propanoate + Oxygen <=> 2-Hydroxy-6-oxonona-2,4-diene-1,9-dioate (R04376, EC 1.13.11.16). Catalysed by 2,3-dihydroxyphenylpropionate 1,2-dioxygenase: mhpB.
  3'-AMP <=> Adenosine. 3'-AMP + H2O <=> Adenosine + Orthophosphate (R01562, EC 3.1.3.6). Catalysed by 5'/3'-nucleotidase: surE.
  3'-UMP <=> Uridine. 3'-UMP + H2O <=> Uridine + Orthophosphate (R01877, EC 3.1.3.6). Catalysed by 5'/3'-nucleotidase: surE.
  Cyanate <=> Carbamate. Cyanate + H+ + HCO3- <=> CO2 + Carbamate (R03546, EC 4.2.1.104). Catalysed by cyanate lyase: cynS (MAALD49_12620), cynS (MAALD49_40680).
  Carbamate <=> Carbamoyl phosphate. ATP + Carbamate <=> ADP + Carbamoyl phosphate (R01395, EC 2.7.2.2, 6.3.5.5). Catalysed by carbamate kinase: MAALD49_04920; carbamoyl-phosphate synthase large subunit: carB; carbamoyl-phosphate synthase small subunit: carA.
  L-Selenocysteine <=> L-Alanine + Hydrogen selenide. L-Selenocysteine + Reduced acceptor <=> Hydrogen selenide + L-Alanine + Acceptor (R03599, EC 4.4.1.16). Catalysed by cysteine desulfurase / selenocysteine lyase: MAALD49_32060.
  Linoleate <=> Phosphatidylcholine. Phosphatidylcholine + H2O <=> 1-Acyl-sn-glycero-3-phosphocholine + Linoleate (R07064, EC 3.1.1.4). Catalysed by phospholipase A1/A2: pldA; TAG lipase / steryl ester hydrolase / phospholipase A2 / LPA acyltransferase: MAALD49_18750.
  Glutaminyl-tRNA <=> L-Glutamine. ATP + L-Glutamine + tRNA(Gln) <=> AMP + Diphosphate + Glutaminyl-tRNA (R03652, EC 6.1.1.18). Catalysed by glutaminyl-tRNA synthetase: glnS (MAALD49_15760).
  Phylloquinone <=> Phylloquinol. Phylloquinone + NADH + H+ <=> Phylloquinol + NAD+ (R03816, EC 1.6.5.2). Catalysed by NAD(P)H dehydrogenase (quinone): MAALD49_20660; NAD(P)H dehydrogenase (quinone): MAALD49_24110, MAALD49_31850.
  Glutaminyl-tRNA <=> L-Glutamyl-tRNA(Gln). Glutaminyl-tRNA + L-Glutamate + Orthophosphate + ADP <=> L-Glutamyl-tRNA(Gln) + L-Glutamine + ATP + H2O (R03905, EC 6.3.5.7). Catalysed by aspartyl-tRNA(Asn)/glutamyl-tRNA(Gln) amidotransferase subunit A: gatA (MAALD49_27070); aspartyl-tRNA(Asn)/glutamyl-tRNA(Gln) amidotransferase subunit B: gatB (MAALD49_27080); aspartyl-tRNA(Asn)/glutamyl-tRNA(Gln) amidotransferase subunit C: gatC (MAALD49_27060).
  3'-CMP <=> Cytidine. 3'-CMP + H2O <=> Cytidine + Orthophosphate (R02370, EC 3.1.3.6). Catalysed by 5'/3'-nucleotidase: surE.
  3-Hydroxyisovaleryl-CoA <=> 3-Methylcrotonyl-CoA. 3-Hydroxyisovaleryl-CoA <=> 3-Methylcrotonyl-CoA + H2O (R04137, EC 4.2.1.17). Catalysed by 3-hydroxyacyl-CoA dehydrogenase / enoyl-CoA hydratase / 3-hydroxybutyryl-CoA epimerase: MAALD49_24430; 3-hydroxyacyl-CoA dehydrogenase / enoyl-CoA hydratase / 3-hydroxybutyryl-CoA epimerase / enoyl-CoA isomerase: fadB.
  (2S,3S)-3-Hydroxy-2-methylbutanoyl-CoA <=> 2-Methylacetoacetyl-CoA. (2S,3S)-3-Hydroxy-2-methylbutanoyl-CoA + NAD+ <=> 2-Methylacetoacetyl-CoA + NADH + H+ (R04203, EC 1.1.1.35). Catalysed by 3-hydroxyacyl-CoA dehydrogenase / enoyl-CoA hydratase / 3-hydroxybutyryl-CoA epimerase: MAALD49_24430; 3-hydroxyacyl-CoA dehydrogenase / enoyl-CoA hydratase / 3-hydroxybutyryl-CoA epimerase / enoyl-CoA isomerase: fadB.
  (2S,3S)-3-Hydroxy-2-methylbutanoyl-CoA <=> 2-Methylbut-2-enoyl-CoA. (2S,3S)-3-Hydroxy-2-methylbutanoyl-CoA <=> 2-Methylbut-2-enoyl-CoA + H2O (R04204, EC 4.2.1.17). Catalysed by 3-hydroxyacyl-CoA dehydrogenase / enoyl-CoA hydratase / 3-hydroxybutyryl-CoA epimerase: MAALD49_24430; 3-hydroxyacyl-CoA dehydrogenase / enoyl-CoA hydratase / 3-hydroxybutyryl-CoA epimerase / enoyl-CoA isomerase: fadB.
  2-Methylbut-2-enoyl-CoA <=> (S)-2-Methylbutanoyl-CoA. (S)-2-Methylbutanoyl-CoA + Acceptor <=> 2-Methylbut-2-enoyl-CoA + Reduced acceptor (R03172, EC 1.3.8.7). Catalysed by acyl-CoA dehydrogenase: MAALD49_11030, MAALD49_14130, MAALD49_34050.
  trans-3-Hydroxy-L-proline <=> 1-Pyrroline-2-carboxylate. trans-3-Hydroxy-L-proline <=> 1-Pyrroline-2-carboxylate + H2O (R04374, EC 4.2.1.77). Catalysed by trans-L-3-hydroxyproline dehydratase: MAALD49_11840.
  3-(3-Hydroxyphenyl)propanoic acid <=> 3-(2,3-Dihydroxyphenyl)propanoate. 3-(3-Hydroxyphenyl)propanoic acid + Oxygen + NADH + H+ <=> 3-(2,3-Dihydroxyphenyl)propanoate + H2O + NAD+ (R06786, EC 1.14.13.127). Catalysed by 3-(3-hydroxy-phenyl)propionate hydroxylase: mhpA.
  Phenylpropanoate <=> cis-3-(Carboxy-ethyl)-3,5-cyclo-hexadiene-1,2-diol. Phenylpropanoate + Oxygen + NADH + H+ <=> cis-3-(Carboxy-ethyl)-3,5-cyclo-hexadiene-1,2-diol + NAD+ (R06782, EC 1.14.12.19). Catalysed by 3-phenylpropionate/trans-cinnamate dioxygenase ferredoxin reductase component: MAALD49_20390.
  5-Hydroxyindoleacetaldehyde <=> 5-Hydroxyindoleacetate. 5-Hydroxyindoleacetaldehyde + NAD+ + H2O <=> 5-Hydroxyindoleacetate + H+ + NADH (R04903, EC 1.2.1.3). Catalysed by aldehyde dehydrogenase (NAD+): putA.
  Se-Methyl-L-selenocysteine <=> Methaneselenol. Se-Methyl-L-selenocysteine + H2O <=> Pyruvate + Ammonia + Methaneselenol (R09366, EC 4.4.1.1). Catalysed by cystathionine gamma-lyase: MAALD49_15290.
  L-Selenocystathionine <=> Selenohomocysteine. L-Selenocystathionine + H2O <=> Selenohomocysteine + Ammonia + Pyruvate (R04941, EC 4.4.1.13). Catalysed by cysteine-S-conjugate beta-lyase: MAALD49_37960.
  Selenohomocysteine <=> L-Selenomethionine. Selenohomocysteine + 5-Methyltetrahydropteroyltri-L-glutamate <=> L-Selenomethionine + Tetrahydropteroyltri-L-glutamate (R09365, EC 2.1.1.13, 2.1.1.14). Catalysed by 5-methyltetrahydrofolate--homocysteine methyltransferase: metH; 5-methyltetrahydropteroyltriglutamate--homocysteine methyltransferase: metE.
  L-Selenomethionine <=> Methaneselenol. L-Selenomethionine + H2O <=> Methaneselenol + Ammonia + 2-Oxobutanoate (R04770, EC 4.4.1.1). Catalysed by cystathionine gamma-lyase: MAALD49_15290.
  L-Selenomethionine <=> Selenomethionyl-tRNA(Met). ATP + L-Selenomethionine + tRNA(Met) <=> AMP + Diphosphate + Selenomethionyl-tRNA(Met) (R04773, EC 6.1.1.10). Catalysed by methionyl-tRNA synthetase: metG (MAALD49_23850).
  Guanosine 3'-phosphate <=> Guanosine. Guanosine 3'-phosphate + H2O <=> Guanosine + Orthophosphate (R02148, EC 3.1.3.6). Catalysed by 5'/3'-nucleotidase: surE.
  Ethanol <=> Acetaldehyde. Ethanol + 2 Ferricytochrome c <=> 2 Ferrocytochrome c + Acetaldehyde + 2 H+ (R05198, EC 1.1.2.8). Catalysed by alcohol dehydrogenase (cytochrome c): MAALD49_33590, exaA (MAALD49_33620).
  trans-3-Chloroacrylic acid <=> trans-3-Chloroallyl aldehyde. trans-3-Chloroallyl aldehyde + H2O <=> trans-3-Chloroacrylic acid + 2 H+ (R05237, EC 1.2.1.3). Catalysed by aldehyde dehydrogenase (NAD+): putA.
  trans-3-Chloroallyl aldehyde <=> trans-3-Chloro-2-propene-1-ol. trans-3-Chloro-2-propene-1-ol + NAD+ <=> trans-3-Chloroallyl aldehyde + NADH + H+ (R05233, EC 1.1.1.1). Catalysed by alcohol dehydrogenase: dhaT; S-(hydroxymethyl)glutathione dehydrogenase / alcohol dehydrogenase: adhC, frmA.
  trans-3-Chloro-2-propene-1-ol <=> trans-1,3-Dichloropropene. trans-1,3-Dichloropropene + H2O <=> trans-3-Chloro-2-propene-1-ol + Hydrochloric acid (R05367, EC 3.8.1.5). Catalysed by haloalkane dehalogenase: dhmA1 (MAALD49_09200).
  cis-3-Chloroacrylic acid <=> cis-3-Chloroallyl aldehyde. cis-3-Chloroallyl aldehyde + H2O <=> cis-3-Chloroacrylic acid + 2 H+ (R05238, EC 1.2.1.3). Catalysed by aldehyde dehydrogenase (NAD+): putA.
  cis-3-Chloroallyl aldehyde <=> cis-3-Chloro-2-propene-1-ol. cis-3-Chloro-2-propene-1-ol + NAD+ <=> cis-3-Chloroallyl aldehyde + NADH + H+ (R05234, EC 1.1.1.1). Catalysed by alcohol dehydrogenase: dhaT; S-(hydroxymethyl)glutathione dehydrogenase / alcohol dehydrogenase: adhC, frmA.
  cis-3-Chloro-2-propene-1-ol <=> cis-1,3-Dichloropropene. cis-1,3-Dichloropropene + H2O <=> cis-3-Chloro-2-propene-1-ol + Hydrochloric acid (R05368, EC 3.8.1.5). Catalysed by haloalkane dehalogenase: dhmA1.
  Chloroacetic acid <=> Chloroacetaldehyde. Chloroacetaldehyde + NAD+ + H2O <=> Chloroacetic acid + NADH + H+ (R05286, EC 1.2.1.3). Catalysed by aldehyde dehydrogenase (NAD+): putA.
  Chloroacetaldehyde <=> 2-Chloroethanol. 2-Chloroethanol + 2 Ferricytochrome c <=> Chloroacetaldehyde + 2 Ferrocytochrome c + 2 H+ (R05285, EC 1.1.2.8). Catalysed by alcohol dehydrogenase (cytochrome c): MAALD49_33590, exaA.
  2-Chloroethanol <=> 1,2-Dichloroethane. 1,2-Dichloroethane + H2O <=> 2-Chloroethanol + Hydrochloric acid (R05284, EC 3.8.1.5). Catalysed by haloalkane dehalogenase: dhmA1.
  Chloroacetic acid <=> Glycolate. Chloroacetic acid + H2O <=> Glycolate + Hydrochloric acid (R05287, EC 3.8.1.2). Catalysed by 2-haloacid dehalogenase: dhlB (MAALD49_37790).
  4-Chlorophenol <=> 4-Chlorocatechol. 4-Chlorophenol + Oxygen + NADPH + H+ <=> 4-Chlorocatechol + NADP+ + H2O (R05441, EC 1.14.13.20). Catalysed by 2,4-dichlorophenol 6-monooxygenase: MAALD49_03580.
  4-Chlorocatechol <=> 5-Chloro-2-hydroxymuconic semialdehyde. 4-Chlorocatechol + Oxygen <=> 5-Chloro-2-hydroxymuconic semialdehyde (R05406, EC 1.13.11.2). Catalysed by catechol 2,3-dioxygenase: MAALD49_03390, MAALD49_03460, MAALD49_03830.
  (R,R)-Tartaric acid <=> 2-Hydroxy-3-oxosuccinate. (R,R)-Tartaric acid + NAD+ <=> 2-Hydroxy-3-oxosuccinate + NADH + H+ (R06180, EC 1.1.1.93). Catalysed by tartrate dehydrogenase/decarboxylase / D-malate dehydrogenase: MAALD49_10990.
  1-(1-Alkenyl)-sn-glycero-3-phosphoethanolamine <=> O-1-Alk-1-enyl-2-acyl-sn-glycero-3-phosphoethanolamine. O-1-Alk-1-enyl-2-acyl-sn-glycero-3-phosphoethanolamine + H2O <=> 1-(1-Alkenyl)-sn-glycero-3-phosphoethanolamine + Carboxylate (R07379, EC 3.1.1.4). Catalysed by phospholipase A1/A2: pldA; TAG lipase / steryl ester hydrolase / phospholipase A2 / LPA acyltransferase: MAALD49_18750.
  Biotin sulfoxide <=> Biotin. Biotin sulfoxide + NADPH + H+ <=> Biotin + NADP+ + H2O (R10127, EC 1.-.-.-). Catalysed by biotin/methionine sulfoxide reductase: MAALD49_04060.
  (S)-2-Aminobutanoate <=> 2-Oxobutanoate. (S)-2-Aminobutanoate + 2-Oxoglutarate <=> 2-Oxobutanoate + L-Glutamate (R10991, EC 2.6.1.42). Catalysed by branched-chain amino acid aminotransferase: ilvE.
  (S)-2-Aminobutanoate <=> gamma-L-Glutamyl-L-2-aminobutyrate. ATP + L-Glutamate + (S)-2-Aminobutanoate <=> ADP + Orthophosphate + gamma-L-Glutamyl-L-2-aminobutyrate (R10993, EC 6.3.2.2). Catalysed by glutamate---cysteine ligase: gshA.
  gamma-L-Glutamyl-L-2-aminobutyrate <=> Ophthalmate. ATP + gamma-L-Glutamyl-L-2-aminobutyrate + Glycine <=> ADP + Orthophosphate + Ophthalmate (R10994, EC 6.3.2.3). Catalysed by glutathione synthase: gshB.
  H. pylori KDO2-lipid IVA <=> Stearoyl-KDO2-lipid IVA. Octadecanoyl-[acyl-carrier protein] + H. pylori KDO2-lipid IVA <=> Stearoyl-KDO2-lipid IVA + Acyl-carrier protein (R12193, EC 2.3.1.-). Catalysed by Kdo2-lipid IVA lauroyltransferase/acyltransferase: MAALD49_07800, htrB.
  Acyl-[acyl-carrier protein] <=> Acyl phosphate. Acyl-[acyl-carrier protein] + Orthophosphate <=> Acyl phosphate + Acyl-carrier protein (R12240, EC 2.3.1.274). Catalysed by phosphate acyltransferase: plsX (MAALD49_15560).
  Acyl-[acyl-carrier protein] + Malonyl-[acyl-carrier protein] <=> 3-Oxoacyl-[acyl-carrier protein] + CO2 + Acyl-carrier protein (R02768, EC 2.3.1.179, 2.3.1.41). Catalysed by 3-oxoacyl-[acyl-carrier-protein] synthase I: fabB; 3-oxoacyl-[acyl-carrier-protein] synthase II: fabF1.
  1,3,4,6-Tetrachloro-1,4-cyclohexadiene + H2O <=> 2,4,5-Trichloro-2,5-cyclohexadiene-1-ol + Hydrochloric acid (R05369, EC 3.8.1.5). Catalysed by haloalkane dehalogenase: dhmA1.
  2,4,5-Trichloro-2,5-cyclohexadiene-1-ol + H2O <=> 2,5-Dichloro-2,5-cyclohexadiene-1,4-diol + Hydrochloric acid (R05370, EC 3.8.1.5). Catalysed by haloalkane dehalogenase: dhmA1.

Other genes on the map
  ccoN2 (MAALD49_16990): cbb3-type cytochrome c oxidase subunit I [K00404; EC 7.1.1.9]
  ccoO2 (MAALD49_16980): cbb3-type cytochrome c oxidase subunit II [K00405]
  ccoP (MAALD49_16960): Cbb3-type cytochrome c oxidase subunit [K00406]
  ccoQ1 (MAALD49_16970): cytochrome C oxidase cbb3-type subunit CcoQ [K00407]
  MAALD49_08780: ubiquinol-cytochrome c reductase iron-sulfur subunit [K00411; EC 7.1.1.8]
  MAALD49_08790: cytochrome b [K00412]
  MAALD49_08800: cytochrome c1 [K00413]
  desC (MAALD49_19640): stearoyl-CoA desaturase [K00507; EC 1.14.19.1]
  MAALD49_37280: aminotransferase [K00507; EC 1.14.19.1]
  MAALD49_04970: F0F1 ATP synthase subunit A [K02108]
  atpB (MAALD49_38960): ATP synthase subunit a [K02108]
  MAALD49_04990: ATP synthase subunit B [K02109]
  atpF (MAALD49_38940): ATP synthase subunit b [K02109]
  atpE (MAALD49_04980): F0F1 ATP synthase subunit C [K02110]
  atpE (MAALD49_38950): ATP synthase subunit c [K02110]
  atpA1 (MAALD49_05000): ATP synthase subunit alpha 1 [K02111; EC 7.1.2.2, 7.2.2.1]
  atpA (MAALD49_38920): ATP synthase subunit alpha [K02111; EC 7.1.2.2, 7.2.2.1]
  atpD (MAALD49_04930): ATP synthase subunit beta [K02112; EC 7.1.2.2, 7.2.2.1]
  atpD (MAALD49_38900): ATP synthase subunit beta [K02112; EC 7.1.2.2, 7.2.2.1]
  atpH (MAALD49_38930): ATP synthase subunit delta [K02113]
  atpC-1 (MAALD49_04940): F0F1 ATP synthase subunit epsilon [K02114]
  atpC (MAALD49_38890): ATP synthase epsilon chain [K02114]
  MAALD49_05010: F0F1 ATP synthase subunit gamma [K02115]
  atpG (MAALD49_38910): ATP synthase gamma chain [K02115]
  ctaG (MAALD49_00620): cytochrome c oxidase assembly protein [K02258]
  coxA (MAALD49_00610): cytochrome c oxidase subunit 1 [K02274; EC 7.1.1.9]
  coxB (MAALD49_00600): cytochrome c oxidase subunit 2 [K02275; EC 7.1.1.9]
  coIII (MAALD49_00630): cytochrome c oxidase subunit III [K02276; EC 7.1.1.9]
  MAALD49_03820: hypothetical protein [K02639]
  rfaF (MAALD49_07760): lipopolysaccharide heptosyltransferase II [K02843; EC 2.4.99.24]
  MAALD49_07660: hypothetical protein [K02844; EC 2.4.1.-]
  ftsI (MAALD49_08900): penicillin-binding protein 3 [K03587; EC 3.4.16.4]
  mtgA (MAALD49_29090): monofunctional biosynthetic peptidoglycan transglycosylase [K03814; EC 2.4.99.28]
  ndH (MAALD49_01330): NADH dehydrogenase [K03885; EC 1.6.5.9]
  mrcB (MAALD49_06570): penicillin-binding protein 1B [K05365; EC 2.4.99.28, 3.4.16.4]
  mrcA (MAALD49_08100): penicillin-binding protein 1A [K05366; EC 2.4.99.28, 3.4.16.4]
  MAALD49_09350: peptidoglycan glycosyltransferase [K05515; EC 3.4.16.4]
  dacC (MAALD49_09380): D-Ala-D-Ala carboxypeptidase [K07258; EC 3.4.16.4]
  dacB (MAALD49_11170): D-alanyl-D-alanine carboxypeptidase [K07259; EC 3.4.16.4, 3.4.21.-]
  MAALD49_30650: fatty acid desaturase [K22769; EC 1.14.19.-]
  MAALD49_30640: ferredoxin reductase [K22770]
  MAALD49_35070: hypothetical protein [K24111]
  MAALD49_30880: hypothetical protein [K24843]
  MAALD49_27920: hypothetical protein [K29029; EC 5.3.2.2]

This pathway is Metabolic pathways - Marinobacter shengliensis.
KEGG pathway mshe01100

Modules complete in this genome
  Valine/isoleucine biosynthesis, pyruvate => valine / 2-oxobutanoate => isoleucine (M00019)
  Serine biosynthesis, glycerate-3P => serine (M00020)
  Shikimate pathway, phosphoenolpyruvate + erythrose-4P => chorismate (M00022)
  Tryptophan biosynthesis, chorismate => tryptophan (M00023)
  GABA (gamma-Aminobutyrate) shunt (M00027)
  Tetrahydrofolate biosynthesis, GTP => THF (M00126)
  Histidine biosynthesis, PRPP => histidine (M00026)
  De novo purine biosynthesis, PRPP + glutamine => IMP (M00048)
  Adenine ribonucleotide biosynthesis, IMP => ADP,ATP (M00049)
  Guanine ribonucleotide biosynthesis, IMP => GDP,GTP (M00050)
  Pyrimidine ribonucleotide biosynthesis, UMP => UDP/UTP,CDP/CTP (M00052)
  Cytochrome c oxidase, cbb3-type (M00156)
  Ectoine biosynthesis, aspartate => ectoine (M00033)
  Deoxyribonucleotide biosynthesis, ADP/GDP/CDP/UDP => dATP/dGTP/dCTP/dUTP (M00053)
  Leucine degradation, leucine => acetoacetate + acetyl-CoA (M00036)
  beta-Oxidation, acyl-CoA synthesis (M00086)
  CMP-KDO biosynthesis, ribulose-5P => CMP-KDO (M00063)
  ADP-LDmanHep biosynthesis, sedoheptulose-7P => ADP-LDmanHep (M00064)
  Succinate dehydrogenase, prokaryotes (M00149)
  Citrate cycle, first carbon oxidation, oxaloacetate => 2-oxoglutarate (M00010)
  Citrate cycle, second carbon oxidation, 2-oxoglutarate => oxaloacetate (M00011)
  Glycolysis, core module involving three-carbon compounds (M00002)
  PRPP biosynthesis, ribose-5P => PRPP (M00005)
  Glycolysis (Embden-Meyerhof pathway), glucose => pyruvate (M00001)
  NAD biosynthesis, aspartate => quinolinate => NAD (M00115)
  Ubiquinone biosynthesis, prokaryotes, chorismate (+ polyprenyl-PP) => ubiquinol (M00117)
  Glutathione biosynthesis, glutamate => glutathione (M00118)
  Pentose phosphate pathway, non-oxidative phase, fructose-6P => ribose-5P (M00007)
  Entner-Doudoroff pathway, glucose-6P => glyceraldehyde-3P + pyruvate (M00008)
  Citrate cycle (TCA cycle, Krebs cycle) (M00009)
  Proline biosynthesis, glutamate => proline (M00015)
  Lysine biosynthesis, succinyl-DAP pathway, aspartate => lysine (M00016)
  Threonine biosynthesis, aspartate => homoserine => threonine (M00018)
  Coenzyme A biosynthesis, pantothenate => CoA (M00120)
  Heme biosynthesis, plants and bacteria, glutamate => heme (M00121)
  Cobalamin biosynthesis, cobyrinate a,c-diamide => cobalamin (M00122)
  Biotin biosynthesis, pimeloyl-ACP/CoA => biotin (M00123)
  Pyridoxal phosphate biosynthesis, erythrose-4P => pyridoxal-P (M00124)
  Assimilatory sulfate reduction, sulfate => H2S (M00176)
  Denitrification, nitrate => nitrogen (M00529)
  Trans-cinnamate degradation, trans-cinnamate => acetyl-CoA (M00545)
  Cytochrome bc1 complex respiratory unit (M00151)
  Cytochrome c oxidase, prokaryotes (M00155)
  Benzene degradation, benzene => catechol (M00548)
  UDP-Glc biosynthesis, Glc => UDP-Glc (M00549)
  Betaine biosynthesis, choline => betaine (M00555)
  Dissimilatory nitrate reduction, nitrate => ammonia (M00530)
  Isoleucine biosynthesis, threonine => 2-oxobutanoate => isoleucine (M00570)
  Catechol meta-cleavage, catechol => acetyl-CoA / 4-methylcatechol => propanoyl-CoA (M00569)
  F-type ATPase, prokaryotes and chloroplasts (M00157)
  Phosphate acetyltransferase-acetate kinase pathway, acetyl-CoA => acetate (M00579)
  Leucine biosynthesis, 2-oxoisovalerate => 2-oxoisocaproate (M00432)
  Fatty acid biosynthesis, initiation (M00082)
  Fatty acid biosynthesis, elongation (M00083)
  Pyruvate oxidation, pyruvate => acetyl-CoA (M00307)
  beta-Oxidation (M00087)
  Phosphatidylethanolamine (PE) biosynthesis, PA => PS => PE (M00093)
  Arginine biosynthesis, ornithine => arginine (M00844)
  Siroheme biosynthesis, glutamyl-tRNA => siroheme (M00846)
  Glycogen degradation, glycogen => glucose-6P (M00855)
  Glycogen biosynthesis, glucose-1P => glycogen/starch (M00854)
  Arginine succinyltransferase pathway, arginine => glutamate (M00879)
  Lipoic acid biosynthesis, plants and bacteria, octanoyl-ACP => dihydrolipoyl-E2/H (M00881)
  Molybdenum cofactor biosynthesis, GTP => molybdenum cofactor (M00880)
  Pyrimidine deoxyribonucleotide biosynthesis, UDP => dTTP (M00938)
  Proline degradation, proline => glutamate (M00970)
  UDP-GlcNAc biosynthesis, prokaryotes, Fru-6P => UDP-GlcNAc (M00909)
  Ubiquinone biosynthesis, O2-independent, prokaryotes, chorismate (+ polyprenyl-PP) => ubiquinol (M00989)
  UDP-MurNAc biosynthesis, Fru-6P => UDP-MurNAc (M00995)
  UDP-GlcA/GalA biosynthesis, UDP-Glc => UDP-GlcA => UDP-GalA (M00999)
  UDP-ManNAcA biosynthesis, UDP-GlcNAc => UDP-ManNAcA (M01014)
  Petrobactin biosynthesis, spermidine => petrobactin (M01060)
  UDP-MurNAc biosynthesis, anhMurNAc => UDP-MurNAc (M00996)
  Sulfide oxidation, sulfide => sulfur (M00985)
  Methylcitrate cycle (M00982)
